One subsystem of Pseudomonas_E_sp_S36_bc31_testmultiplegenomes (TheMEMOLab/SalmonMicrobialGenomeAtlas_SMGA), a genome-scale metabolic model of an organism or community that the file does not name: 10 reactions and 6 genes.
The model file names no subsystems; reactions are grouped by the subsystem or pathway that their identifiers have in BiGG, VMH, KEGG or MetaCyc, so a group may be only a fragment of its pathway.

1. CTP 2 C Methyl D erythritol 4 phosphate cytidylyltransferase, EC 2.7.7.60
   CTP + 2-C-methyl-D-erythritol 4-phosphate -> Diphosphate + 4-(cytidine 5'-diphospho)-2-C-methyl-D-erythritol  (cytosol)
   Genes: Pseudomonas_E_sp._S36_bc31__testmultiplegenomes.RAST.CDS.2947

2. ATP 4 Cytidine 5 diphospho 2 C methyl D erythritol 2 phosphotransferase, EC 2.7.1.148
   ATP + 4-(cytidine 5'-diphospho)-2-C-methyl-D-erythritol -> H+ + ADP + 2-phospho-4-(cytidine 5'-diphospho)-2-C-methyl-D-erythritol  (cytosol)
   Genes: Pseudomonas_E_sp._S36_bc31__testmultiplegenomes.RAST.CDS.5232

3. 2 Phospho 4 cytidine 5 diphospho 2 C methyl D erythritol CMP lyase cyclizing, EC 4.6.1.12
   2-phospho-4-(cytidine 5'-diphospho)-2-C-methyl-D-erythritol <-> CMP + 2-C-methyl-D-erythritol 2,4-cyclodiphosphate  (cytosol)
   Genes: Pseudomonas_E_sp._S36_bc31__testmultiplegenomes.RAST.CDS.2943

4. 1 Deoxy D xylulose 5 phosphate isomeroreductase, EC 1.1.1.267
   Nicotinamide adenine dinucleotide phosphate + 2-C-methyl-D-erythritol 4-phosphate <-> H+ + Nicotinamide adenine dinucleotide phosphate - reduced + 1-deoxy-D-xylulose 5-phosphate  (cytosol)
   Genes: Pseudomonas_E_sp._S36_bc31__testmultiplegenomes.RAST.CDS.2966

5. isopentenyl diphosphate NADP plus oxidoreductase, EC 1.17.1.2
   H+ + Nicotinamide adenine dinucleotide phosphate - reduced + 1-hydroxy-2-methyl-2-(E)-butenyl 4-diphosphate -> H2O + Nicotinamide adenine dinucleotide phosphate + Isopentenyl diphosphate  (cytosol)
   Genes: Pseudomonas_E_sp._S36_bc31__testmultiplegenomes.RAST.CDS.5124

6. GPPSYN RXN, EC 2.5.1.1
   Dimethylallyl diphosphate + Isopentenyl diphosphate -> H+ + Diphosphate + Geranyl diphosphate  (cytosol)
   Genes: unknown gene

7. Geranyl diphosphate isopentenyl diphosphate geranyltrans transferase, EC 2.5.1.10
   Isopentenyl diphosphate + Geranyl diphosphate -> H+ + Diphosphate + Farnesyl diphosphate  (cytosol)
   Genes: Pseudomonas_E_sp._S36_bc31__testmultiplegenomes.RAST.CDS.4959

8. 2E 6E farnesyl diphosphate isopentenyl diphosphate farnesyltranstransferase adding 4 isopentenyl units, EC 2.5.1.30
   4 Isopentenyl diphosphate + Farnesyl diphosphate -> 4 H+ + 4 Diphosphate + All-trans-Heptaprenyl diphosphate  (cytosol)
   Genes: unknown gene

9. 2E 6E farnesyl diphosphate isopentenyl diphosphate cistransferase adding 8 isopentenyl units, EC 2.5.1.31
   7 Isopentenyl diphosphate + Trans,trans,cis-Geranylgeranyl diphosphate -> 7 H+ + 7 Diphosphate + Undecaprenyl diphosphate  (cytosol)
   Genes: unknown gene

10. R08210, EC 1.17.1.2
   H+ + Nicotinamide adenine dinucleotide - reduced + 1-hydroxy-2-methyl-2-(E)-butenyl 4-diphosphate -> H2O + Nicotinamide adenine dinucleotide + Dimethylallyl diphosphate  (cytosol)
   Genes: Pseudomonas_E_sp._S36_bc31__testmultiplegenomes.RAST.CDS.5124

Genes: Pseudomonas_E_sp._S36_bc31__testmultiplegenomes.RAST.CDS.4959, Pseudomonas_E_sp._S36_bc31__testmultiplegenomes.RAST.CDS.2947, Pseudomonas_E_sp._S36_bc31__testmultiplegenomes.RAST.CDS.5232, Pseudomonas_E_sp._S36_bc31__testmultiplegenomes.RAST.CDS.2943, Pseudomonas_E_sp._S36_bc31__testmultiplegenomes.RAST.CDS.2966, Pseudomonas_E_sp._S36_bc31__testmultiplegenomes.RAST.CDS.5124

Subsystem: Terpenoid backbone biosynthesis